Transport, periplasmatic in Escherichia coli 2866350 (part 4 of 6)
Subsystem of AGORA2 Escherichia coli 2866350, a genome-scale metabolic model of Escherichia coli 2866350, version 2.01. It holds 1158 reactions.

reaction | equation | compartment | EC | gene rule | PMID
Glycyl-L-asparagine diffusion extracellular to periplasm | Glycyl-L-asparagine [extracellular space] ⇌ Glycyl-L-asparagine [periplasm] | several | - | - | -
Glycyl-L-asparagine transport via ABC system, periplasmatic | ATP [cytosol] + Glycyl-L-asparagine [periplasm] + H2O [cytosol] → ADP [cytosol] + Glycyl-L-asparagine [cytosol] + H+ [cytosol] + phosphate [cytosol] | several | - | - | -
Glycyl-L-aspartate diffusion extracellular to periplasm | Glycyl-L-aspartate [extracellular space] ⇌ Glycyl-L-aspartate [periplasm] | several | - | - | -
Glycyl-L-aspartate transport via ABC system, periplasmatic | ATP [cytosol] + Glycyl-L-aspartate [periplasm] + H2O [cytosol] → ADP [cytosol] + Glycyl-L-aspartate [cytosol] + H+ [cytosol] + phosphate [cytosol] | several | - | - | -
glycine betaine diffusion extracellular to periplasm | glycine betaine [extracellular space] ⇌ glycine betaine [periplasm] | several | - | - | -
Glycine betaine transport via ABC system, periplasmatic | ATP [cytosol] + glycine betaine [periplasm] + H2O [cytosol] → ADP [cytosol] + glycine betaine [cytosol] + H+ [cytosol] + phosphate [cytosol] | several | - | - | -
Glycine betaine transport via proton symport, reversible, periplasmatic | glycine betaine [periplasm] + H+ [periplasm] ⇌ glycine betaine [cytosol] + H+ [cytosol] | several | - | - | -
Glycerol 3-phosphate diffusion extracellular to periplasm | Glycerol 3-phosphate [extracellular space] ⇌ Glycerol 3-phosphate [periplasm] | several | - | - | -
sn-Glycerol 3-phosphate transport via ABC system, periplasmatic | ATP [cytosol] + Glycerol 3-phosphate [periplasm] + H2O [cytosol] → ADP [cytosol] + Glycerol 3-phosphate [cytosol] + H+ [cytosol] + phosphate [cytosol] | several | 3.6.3.20 | - | -
glycerol-3-phosphate transport in via proton symport irreversible, periplasmatic | Glycerol 3-phosphate [periplasm] + H+ [periplasm] → Glycerol 3-phosphate [cytosol] + H+ [cytosol] | several | - | - | -
glycolate diffusion extracellular to periplasm | glycolate [extracellular space] ⇌ glycolate [periplasm] | several | - | - | -
glycolate transport via proton symport, reversible, periplasmatic | glycolate [periplasm] + H+ [periplasm] ⇌ glycolate [cytosol] + H+ [cytosol] | several | - | - | -
Gly-Cys diffusion extracellular to periplasm | Gly-Cys [extracellular space] ⇌ Gly-Cys [periplasm] | several | - | - | -
Gly-Cys ABC transporter, periplasmatic | ATP [cytosol] + Gly-Cys [periplasm] + H2O [cytosol] → ADP [cytosol] + Gly-Cys [cytosol] + H+ [cytosol] + phosphate [cytosol] | several | - | - | -
Glycerol diffusion extracellular to periplasm | Glycerol [extracellular space] ⇌ Glycerol [periplasm] | several | - | - | -
Glycerol Transport via Channel, periplasmatic | Glycerol [cytosol] ⇌ Glycerol [periplasm] | several | - | - | -
Glycyl-L-glutamine diffusion extracellular to periplasm | Glycyl-L-glutamine [extracellular space] ⇌ Glycyl-L-glutamine [periplasm] | several | - | - | -
Glycyl-L-glutamine transport via ABC system, periplasmatic | ATP [cytosol] + Glycyl-L-glutamine [periplasm] + H2O [cytosol] → ADP [cytosol] + Glycyl-L-glutamine [cytosol] + H+ [cytosol] + phosphate [cytosol] | several | - | - | -
Glycyl-L-glutamate diffusion extracellular to periplasm | Glycyl-L-glutamate [extracellular space] ⇌ Glycyl-L-glutamate [periplasm] | several | - | - | -
Glycyl-L-glutamate transport via ABC system, periplasmatic | ATP [cytosol] + Glycyl-L-glutamate [periplasm] + H2O [cytosol] → ADP [cytosol] + Glycyl-L-glutamate [cytosol] + H+ [cytosol] + phosphate [cytosol] | several | - | - | -
Glycylleucine diffusion extracellular to periplasm | Glycylleucine [extracellular space] ⇌ Glycylleucine [periplasm] | several | - | - | -
Transport of Glycylleucine by the Apical Pept1 Amino Acid Transporters, periplasmatic | Glycylleucine [periplasm] + H+ [periplasm] → Glycylleucine [cytosol] + H+ [cytosol] | several | - | - | -
Glycyl-L-methionine diffusion extracellular to periplasm | Glycyl-L-methionine [extracellular space] ⇌ Glycyl-L-methionine [periplasm] | several | - | - | -
Glycyl-L-methionine transport via ABC system, periplasmatic | ATP [cytosol] + Glycyl-L-methionine [periplasm] + H2O [cytosol] → ADP [cytosol] + Glycyl-L-methionine [cytosol] + H+ [cytosol] + phosphate [cytosol] | several | - | - | -
Glycylphenylalanine diffusion extracellular to periplasm | Glycylphenylalanine [extracellular space] ⇌ Glycylphenylalanine [periplasm] | several | - | - | -
Glycyl-L-phenylalanine transport via ABC system, periplasmatic | ATP [cytosol] + Glycylphenylalanine [periplasm] + H2O [cytosol] → ADP [cytosol] + Glycylphenylalanine [cytosol] + H+ [cytosol] + phosphate [cytosol] | several | - | - | -
Glycylproline diffusion extracellular to periplasm | Glycylproline [extracellular space] ⇌ Glycylproline [periplasm] | several | - | - | -
Glycyl-L-proline transport via ABC system, periplasmatic | ATP [cytosol] + Glycylproline [periplasm] + H2O [cytosol] → ADP [cytosol] + Glycylproline [cytosol] + H+ [cytosol] + phosphate [cytosol] | several | - | - | -
Glycyl-L-tyrosine diffusion extracellular to periplasm | Glycyl-L-tyrosine [extracellular space] ⇌ Glycyl-L-tyrosine [periplasm] | several | - | - | -
Glycyl-L-tyrosine transport via ABC system, periplasmatic | ATP [cytosol] + Glycyl-L-tyrosine [periplasm] + H2O [cytosol] → ADP [cytosol] + Glycyl-L-tyrosine [cytosol] + H+ [cytosol] + phosphate [cytosol] | several | - | - | -
Glycine diffusion extracellular to periplasm | Glycine [extracellular space] ⇌ Glycine [periplasm] | several | - | - | -
Glycine Reversible Transport via Proton Symport, periplasmatic | Glycine [periplasm] + H+ [periplasm] ⇌ Glycine [cytosol] + H+ [cytosol] | several | - | - | -
Gemfibrozil 1-O-Beta-Glucuronide diffusion extracellular to periplasm | Gemfibrozil 1-O-Beta-Glucuronide [extracellular space] ⇌ Gemfibrozil 1-O-Beta-Glucuronide [periplasm] | several | - | - | -
Glucuronate transport in via proton symport Gemfibrozil 1-O-Beta-Glucuronide, periplasmatic | Gemfibrozil 1-O-Beta-Glucuronide [periplasm] + H+ [periplasm] → Gemfibrozil 1-O-Beta-Glucuronide [cytosol] + H+ [cytosol] | several | - | - | -
M3 Glucuronide diffusion extracellular to periplasm | M3 Glucuronide [extracellular space] ⇌ M3 Glucuronide [periplasm] | several | - | - | -
Glucuronate transport in via proton symport M3 Glucuronide, periplasmatic | M3 Glucuronide [periplasm] + H+ [periplasm] → M3 Glucuronide [cytosol] + H+ [cytosol] | several | - | - | -
beta-glucuronidase reaction product export Gemfibrozil M3 (Benzoic Acid Metabolite), periplasmatic | Gemfibrozil M3 (Benzoic Acid Metabolite) [cytosol] → Gemfibrozil M3 (Benzoic Acid Metabolite) [periplasm] | several | - | - | -
Gemfibrozil M3 (Benzoic Acid Metabolite) diffusion extracellular to periplasm | Gemfibrozil M3 (Benzoic Acid Metabolite) [extracellular space] ⇌ Gemfibrozil M3 (Benzoic Acid Metabolite) [periplasm] | several | - | - | -
M2 Glucuronide diffusion extracellular to periplasm | M2 Glucuronide [extracellular space] ⇌ M2 Glucuronide [periplasm] | several | - | - | -
Glucuronate transport in via proton symport M2 Glucuronide, periplasmatic | M2 Glucuronide [periplasm] + H+ [periplasm] → M2 Glucuronide [cytosol] + H+ [cytosol] | several | - | - | -
beta-glucuronidase reaction product export Gemfibrozil M2 (Benzyl Alcohol Metabolite), periplasmatic | Gemfibrozil M2 (Benzyl Alcohol Metabolite) [cytosol] → Gemfibrozil M2 (Benzyl Alcohol Metabolite) [periplasm] | several | - | - | -
Gemfibrozil M2 (Benzyl Alcohol Metabolite) diffusion extracellular to periplasm | Gemfibrozil M2 (Benzyl Alcohol Metabolite) [extracellular space] ⇌ Gemfibrozil M2 (Benzyl Alcohol Metabolite) [periplasm] | several | - | - | -
M1 Glucuronide diffusion extracellular to periplasm | M1 Glucuronide [extracellular space] ⇌ M1 Glucuronide [periplasm] | several | - | - | -
Glucuronate transport in via proton symport M1 Glucuronide, periplasmatic | M1 Glucuronide [periplasm] + H+ [periplasm] → M1 Glucuronide [cytosol] + H+ [cytosol] | several | - | - | -
beta-glucuronidase reaction product export Gemfibrozil M1 (4-Ring Hydroxylated Metabolite), periplasmatic | Gemfibrozil M1 (4-Ring Hydroxylated Metabolite) [cytosol] → Gemfibrozil M1 (4-Ring Hydroxylated Metabolite) [periplasm] | several | - | - | -
Gemfibrozil M1 (4-Ring Hydroxylated Metabolite) diffusion extracellular to periplasm | Gemfibrozil M1 (4-Ring Hydroxylated Metabolite) [extracellular space] ⇌ Gemfibrozil M1 (4-Ring Hydroxylated Metabolite) [periplasm] | several | - | - | -
beta-glucuronidase reaction product export Gemfibrozil, periplasmatic | Gemfibrozil [cytosol] → Gemfibrozil [periplasm] | several | - | - | -
Gemfibrozil diffusion extracellular to periplasm | Gemfibrozil [extracellular space] ⇌ Gemfibrozil [periplasm] | several | - | - | -
Guanosine diffusion extracellular to periplasm | Guanosine [extracellular space] ⇌ Guanosine [periplasm] | several | - | - | -
Guanosine Transport in via Proton Symport Reversible, periplasmatic | Guanosine [periplasm] + H+ [periplasm] ⇌ Guanosine [cytosol] + H+ [cytosol] | several | - | - | -
glucuronide-thiomethyl-acetaminophen conjugate diffusion extracellular to periplasm | glucuronide-thiomethyl-acetaminophen conjugate [extracellular space] ⇌ glucuronide-thiomethyl-acetaminophen conjugate [periplasm] | several | - | - | -
Glucuronate transport in via proton symport glucuronide-thiomethyl-acetaminophen conjugate, periplasmatic | glucuronide-thiomethyl-acetaminophen conjugate [periplasm] + H+ [periplasm] → glucuronide-thiomethyl-acetaminophen conjugate [cytosol] + H+ [cytosol] | several | - | - | -
Water diffusion extracellular to periplasm | H2O [extracellular space] ⇌ H2O [periplasm] | several | - | - | -
H2O Transport via Diffusion, periplasmatic | H2O [periplasm] ⇌ H2O [cytosol] | several | - | - | -
hydrogen transport, periplasmatic | Hydrogen [cytosol] ⇌ Hydrogen [periplasm] | several | - | - | -
Hydrogen diffusion extracellular to periplasm | Hydrogen [extracellular space] ⇌ Hydrogen [periplasm] | several | - | - | -
Hexadecanoate (n-C16:0) diffusion extracellular to periplasm | Hexadecanoate (n-C16:0) [extracellular space] ⇌ Hexadecanoate (n-C16:0) [periplasm] | several | - | - | -
Hexadecanoate transport via proton symport, periplasmatic | H+ [periplasm] + Hexadecanoate (n-C16:0) [periplasm] → H+ [cytosol] + Hexadecanoate (n-C16:0) [cytosol] | several | - | - | -
hexanesulfonate diffusion extracellular to periplasm | hexanesulfonate [extracellular space] ⇌ hexanesulfonate [periplasm] | several | - | - | -
hexanesulfonate transport via ABC system, periplasmatic | ATP [cytosol] + H2O [cytosol] + hexanesulfonate [periplasm] → ADP [cytosol] + H+ [cytosol] + hexanesulfonate [cytosol] + phosphate [cytosol] | several | - | - | -
Mercury (Hg+2) ABC transporter, periplasmatic | ATP [cytosol] + H2O [cytosol] + Hg2+ [cytosol] → ADP [cytosol] + H+ [cytosol] + Hg2+ [periplasm] + phosphate [cytosol] | several | - | - | -
Hg2+ diffusion extracellular to periplasm | Hg2+ [extracellular space] ⇌ Hg2+ [periplasm] | several | - | - | -
L-histidine diffusion extracellular to periplasm | L-histidine [extracellular space] ⇌ L-histidine [periplasm] | several | - | - | -
Transport of L-Histidine by Y+ Transporter, periplasmatic | L-histidine [cytosol] ⇌ L-histidine [periplasm] | several | - | - | -
L-histidine transport via ABC system, periplasmatic | ATP [cytosol] + H2O [cytosol] + L-histidine [periplasm] → ADP [cytosol] + H+ [cytosol] + L-histidine [cytosol] + phosphate [cytosol] | several | 3.6.3.21 | - | -
L histidine transport in via proton symport, periplasmatic | H+ [periplasm] + L-histidine [periplasm] → H+ [cytosol] + L-histidine [cytosol] | several | - | - | -
Hesperetin 3,7-Diglucuronide diffusion extracellular to periplasm | Hesperetin 3,7-Diglucuronide [extracellular space] ⇌ Hesperetin 3,7-Diglucuronide [periplasm] | several | - | - | -
Glucuronate transport in via proton symport Hesperetin 3 7-Diglucuronide, periplasmatic | H+ [periplasm] + Hesperetin 3,7-Diglucuronide [periplasm] → H+ [cytosol] + Hesperetin 3,7-Diglucuronide [cytosol] | several | - | - | -
Hesperetin 3-O-Glucuronide 7-Sulfate diffusion extracellular to periplasm | Hesperetin 3-O-Glucuronide 7-Sulfate [extracellular space] ⇌ Hesperetin 3-O-Glucuronide 7-Sulfate [periplasm] | several | - | - | -
Glucuronate transport in via proton symport Hesperetin 3-O-Glucuronide 7-Sulfate, periplasmatic | H+ [periplasm] + Hesperetin 3-O-Glucuronide 7-Sulfate [periplasm] → H+ [cytosol] + Hesperetin 3-O-Glucuronide 7-Sulfate [cytosol] | several | - | - | -
Hesperetin 3-O-Glucuronide (Aglycone Of Hesperidin) diffusion extracellular to periplasm | Hesperetin 3-O-Glucuronide (Aglycone Of Hesperidin) [extracellular space] ⇌ Hesperetin 3-O-Glucuronide (Aglycone Of Hesperidin) [periplasm] | several | - | - | -
Glucuronate transport in via proton symport Hesperetin 3-O-Glucuronide (Aglycone Of Hesperidin), periplasmatic | H+ [periplasm] + Hesperetin 3-O-Glucuronide (Aglycone Of Hesperidin) [periplasm] → H+ [cytosol] + Hesperetin 3-O-Glucuronide (Aglycone Of Hesperidin) [cytosol] | several | - | - | -
beta-glucuronidase reaction product export Hesperetin 3-O-Glucuronide (Aglycone Of Hesperidin), periplasmatic | Hesperetin 3-O-Glucuronide (Aglycone Of Hesperidin) [cytosol] → Hesperetin 3-O-Glucuronide (Aglycone Of Hesperidin) [periplasm] | several | - | - | -
beta-glucuronidase reaction product export Hesperetin 3-O-Sulfate, periplasmatic | Hesperetin 3-O-Sulfate [cytosol] → Hesperetin 3-O-Sulfate [periplasm] | several | - | - | -
Hesperetin 3-O-Sulfate diffusion extracellular to periplasm | Hesperetin 3-O-Sulfate [extracellular space] ⇌ Hesperetin 3-O-Sulfate [periplasm] | several | - | - | -
Hesperetin 7-O-Glucuronide 3-Sulfate diffusion extracellular to periplasm | Hesperetin 7-O-Glucuronide 3-Sulfate [extracellular space] ⇌ Hesperetin 7-O-Glucuronide 3-Sulfate [periplasm] | several | - | - | -
Glucuronate transport in via proton symport Hesperetin 7-O-Glucuronide 3-Sulfate, periplasmatic | H+ [periplasm] + Hesperetin 7-O-Glucuronide 3-Sulfate [periplasm] → H+ [cytosol] + Hesperetin 7-O-Glucuronide 3-Sulfate [cytosol] | several | - | - | -
Hesperetin 7-O-Glucuronide (Aglycone Of Hesperidin) diffusion extracellular to periplasm | Hesperetin 7-O-Glucuronide (Aglycone Of Hesperidin) [extracellular space] ⇌ Hesperetin 7-O-Glucuronide (Aglycone Of Hesperidin) [periplasm] | several | - | - | -
Glucuronate transport in via proton symport Hesperetin 7-O-Glucuronide (Aglycone Of Hesperidin), periplasmatic | H+ [periplasm] + Hesperetin 7-O-Glucuronide (Aglycone Of Hesperidin) [periplasm] → H+ [cytosol] + Hesperetin 7-O-Glucuronide (Aglycone Of Hesperidin) [cytosol] | several | - | - | -
beta-glucuronidase reaction product export Hesperetin 7-O-Glucuronide (Aglycone Of Hesperidin), periplasmatic | Hesperetin 7-O-Glucuronide (Aglycone Of Hesperidin) [cytosol] → Hesperetin 7-O-Glucuronide (Aglycone Of Hesperidin) [periplasm] | several | - | - | -
beta-glucuronidase reaction product export Hesperetin 7-O-Sulfate, periplasmatic | Hesperetin 7-O-Sulfate [cytosol] → Hesperetin 7-O-Sulfate [periplasm] | several | - | - | -
Hesperetin 7-O-Sulfate diffusion extracellular to periplasm | Hesperetin 7-O-Sulfate [extracellular space] ⇌ Hesperetin 7-O-Sulfate [periplasm] | several | - | - | -
beta-glucuronidase reaction product export Hesperetin, periplasmatic | Hesperetin [cytosol] → Hesperetin [periplasm] | several | - | - | -
Hesperetin diffusion extracellular to periplasm | Hesperetin [extracellular space] ⇌ Hesperetin [periplasm] | several | - | - | -
Hypoxanthine diffusion extracellular to periplasm | Hypoxanthine [extracellular space] ⇌ Hypoxanthine [periplasm] | several | - | - | -
Hypoxanthine transport irreversible, periplasmatic | Hypoxanthine [periplasm] → Hypoxanthine [cytosol] | several | - | - | -
proton diffusion extracellular to periplasm | H+ [extracellular space] ⇌ H+ [periplasm] | several | - | - | -
ibuprofen acyl glucuronide diffusion extracellular to periplasm | ibuprofen acyl glucuronide [extracellular space] ⇌ ibuprofen acyl glucuronide [periplasm] | several | - | - | -
Glucuronate transport in via proton symport ibuprofen acyl glucuronide, periplasmatic | H+ [periplasm] + ibuprofen acyl glucuronide [periplasm] → H+ [cytosol] + ibuprofen acyl glucuronide [cytosol] | several | - | - | -
beta-glucuronidase reaction product export ibuprofen-S, periplasmatic | ibuprofen-S [cytosol] → ibuprofen-S [periplasm] | several | - | - | -
ibuprofen-S diffusion extracellular to periplasm | ibuprofen-S [extracellular space] ⇌ ibuprofen-S [periplasm] | several | - | - | -
L-Idonate diffusion extracellular to periplasm | L-Idonate [extracellular space] ⇌ L-Idonate [periplasm] | several | - | - | -
L-idonate transport via proton symport, reversible, periplasmatic | H+ [periplasm] + L-Idonate [periplasm] ⇌ H+ [cytosol] + L-Idonate [cytosol] | several | 3.6.3 | - | -
L-isoleucine diffusion extracellular to periplasm | L-isoleucine [extracellular space] ⇌ L-isoleucine [periplasm] | several | - | - | -
L-isoleucine transport via ABC system, periplasmatic | ATP [cytosol] + H2O [cytosol] + L-isoleucine [periplasm] → ADP [cytosol] + H+ [cytosol] + L-isoleucine [cytosol] + phosphate [cytosol] | several | - | - | -
L-isoleucine reversible transport via proton symport, periplasmatic | H+ [periplasm] + L-isoleucine [periplasm] ⇌ H+ [cytosol] + L-isoleucine [cytosol] | several | - | - | -
Indomethacin Glucuronide diffusion extracellular to periplasm | Indomethacin Glucuronide [extracellular space] ⇌ Indomethacin Glucuronide [periplasm] | several | - | - | -
Glucuronate transport in via proton symport Indomethacin Glucuronide, periplasmatic | H+ [periplasm] + Indomethacin Glucuronide [periplasm] → H+ [cytosol] + Indomethacin Glucuronide [cytosol] | several | - | - | -
beta-glucuronidase reaction product export Indomethacin, periplasmatic | Indomethacin [cytosol] → Indomethacin [periplasm] | several | - | - | -
Indomethacin diffusion extracellular to periplasm | Indomethacin [extracellular space] ⇌ Indomethacin [periplasm] | several | - | - | -
indole-3-acetate diffusion extracellular to periplasm | indole-3-acetate [extracellular space] ⇌ indole-3-acetate [periplasm] | several | - | - | -
Indole-3-acetate transport in via proton symport reversible, periplasmatic | H+ [periplasm] + indole-3-acetate [periplasm] ⇌ H+ [cytosol] + indole-3-acetate [cytosol] | several | - | - | -
Indole diffusion extracellular to periplasm | Indole [extracellular space] ⇌ Indole [periplasm] | several | - | - | -
Indole transport via proton symport, reversible, periplasmatic | H+ [periplasm] + Indole [periplasm] ⇌ H+ [cytosol] + Indole [cytosol] | several | - | - | -
Inosine diffusion extracellular to periplasm | Inosine [extracellular space] ⇌ Inosine [periplasm] | several | - | - | -
Inosine Transport in via Proton Symport, Reversible, periplasmatic | H+ [periplasm] + Inosine [periplasm] ⇌ H+ [cytosol] + Inosine [cytosol] | several | - | - | -
Indanyl Glucuronide M1 diffusion extracellular to periplasm | Indanyl Glucuronide M1 [extracellular space] ⇌ Indanyl Glucuronide M1 [periplasm] | several | - | - | -
Glucuronate transport in via proton symport Indanyl Glucuronide M1, periplasmatic | H+ [periplasm] + Indanyl Glucuronide M1 [periplasm] → H+ [cytosol] + Indanyl Glucuronide M1 [cytosol] | several | - | - | -
beta-glucuronidase reaction product export Indinavir, periplasmatic | Indinavir [cytosol] → Indinavir [periplasm] | several | - | - | -
Indinavir diffusion extracellular to periplasm | Indinavir [extracellular space] ⇌ Indinavir [periplasm] | several | - | - | -
Isethionic acid diffusion extracellular to periplasm | Isethionic acid [extracellular space] ⇌ Isethionic acid [periplasm] | several | - | - | -
isethionate transport via ABC system, periplasmatic | ATP [cytosol] + H2O [cytosol] + Isethionic acid [periplasm] → ADP [cytosol] + H+ [cytosol] + Isethionic acid [cytosol] + phosphate [cytosol] | several | - | - | -
Isoniazid diffusion extracellular to periplasm | Isoniazid [extracellular space] ⇌ Isoniazid [periplasm] | several | - | - | -
Isoniazid permease, periplasmatic | Isoniazid [periplasm] ⇌ Isoniazid [cytosol] | several | - | - | -
Isosorbide 5-Mononitrate 2-Beta-D-Glucuronide diffusion extracellular to periplasm | Isosorbide 5-Mononitrate 2-Beta-D-Glucuronide [extracellular space] ⇌ Isosorbide 5-Mononitrate 2-Beta-D-Glucuronide [periplasm] | several | - | - | -
Glucuronate transport in via proton symport Isosorbide 5-Mononitrate 2-Beta-D-Glucuronide, periplasmatic | H+ [periplasm] + Isosorbide 5-Mononitrate 2-Beta-D-Glucuronide [periplasm] → H+ [cytosol] + Isosorbide 5-Mononitrate 2-Beta-D-Glucuronide [cytosol] | several | - | - | -
beta-glucuronidase reaction product export Isosorbide 5-Mononitrate, periplasmatic | Isosorbide 5-Mononitrate [cytosol] → Isosorbide 5-Mononitrate [periplasm] | several | - | - | -
Isosorbide 5-Mononitrate  diffusion extracellular to periplasm | Isosorbide 5-Mononitrate [extracellular space] ⇌ Isosorbide 5-Mononitrate [periplasm] | several | - | - | -
Ketoprofen Glucuronide diffusion extracellular to periplasm | Ketoprofen Glucuronide [extracellular space] ⇌ Ketoprofen Glucuronide [periplasm] | several | - | - | -
Glucuronate transport in via proton symport Ketoprofen Glucuronide, periplasmatic | H+ [periplasm] + Ketoprofen Glucuronide [periplasm] → H+ [cytosol] + Ketoprofen Glucuronide [cytosol] | several | - | - | -
beta-glucuronidase reaction product export Ketoprofen (2-(3-Benzoylphenyl)Propionic Acid), periplasmatic | Ketoprofen (2-(3-Benzoylphenyl)Propionic Acid) [cytosol] → Ketoprofen (2-(3-Benzoylphenyl)Propionic Acid) [periplasm] | several | - | - | -
Ketoprofen (2-(3-Benzoylphenyl)Propionic Acid) diffusion extracellular to periplasm | Ketoprofen (2-(3-Benzoylphenyl)Propionic Acid) [extracellular space] ⇌ Ketoprofen (2-(3-Benzoylphenyl)Propionic Acid) [periplasm] | several | - | - | -
potassium diffusion extracellular to periplasm | potassium [extracellular space] ⇌ potassium [periplasm] | several | - | - | -
potassium transport via uniport reversible (facilitated diffusion), periplasmatic | potassium [periplasm] ⇌ potassium [cytosol] | several | - | - | -
potassium proton antiporter irreversible, periplasmatic | H+ [periplasm] + potassium [cytosol] → H+ [cytosol] + potassium [periplasm] | several | - | - | -
Lactulose diffusion extracellular to periplasm | Lactulose [extracellular space] ⇌ Lactulose [periplasm] | several | - | - | -
Lactulose transport via proton symport, periplasmatic | H+ [periplasm] + Lactulose [periplasm] ⇌ H+ [cytosol] + Lactulose [cytosol] | several | - | - | -
D-lactate diffusion extracellular to periplasm | D-lactate [extracellular space] ⇌ D-lactate [periplasm] | several | - | - | -
D-Lactate Transport via Proton Symport, periplasmatic | H+ [periplasm] + D-lactate [periplasm] ⇌ H+ [cytosol] + D-lactate [cytosol] | several | - | - | -
L-lactate diffusion extracellular to periplasm | L-lactate [extracellular space] ⇌ L-lactate [periplasm] | several | - | - | -
L-Lactate Reversible Transport via Proton Symport, periplasmatic | H+ [periplasm] + L-lactate [periplasm] ⇌ H+ [cytosol] + L-lactate [cytosol] | several | - | - | -
Lactose diffusion extracellular to periplasm | Lactose [extracellular space] ⇌ Lactose [periplasm] | several | - | - | -
lactose transport via ABC system (import), periplasmatic | ATP [cytosol] + H2O [cytosol] + Lactose [periplasm] → ADP [cytosol] + H+ [cytosol] + Lactose [cytosol] + phosphate [cytosol] | several | - | - | -
Lactose transport via proton symport, periplasmatic | H+ [periplasm] + Lactose [periplasm] ⇌ H+ [cytosol] + Lactose [cytosol] | several | - | - | -
L-cysteate(1-) diffusion extracellular to periplasm | L-cysteate(1-) [extracellular space] ⇌ L-cysteate(1-) [periplasm] | several | - | - | -
L-cysteate transport via ABC system, periplasmatic | L-cysteate(1-) [periplasm] + ATP [cytosol] + H2O [cytosol] → L-cysteate(1-) [cytosol] + ADP [cytosol] + H+ [cytosol] + phosphate [cytosol] | several | - | - | -
L-leucine diffusion extracellular to periplasm | L-leucine [extracellular space] ⇌ L-leucine [periplasm] | several | - | - | -
L-leucine transport via ABC system, periplasmatic | ATP [cytosol] + H2O [cytosol] + L-leucine [periplasm] → ADP [cytosol] + H+ [cytosol] + L-leucine [cytosol] + phosphate [cytosol] | several | - | - | -
L-leucine reversible transport via proton symport, periplasmatic | H+ [periplasm] + L-leucine [periplasm] ⇌ H+ [cytosol] + L-leucine [cytosol] | several | - | - | -
beta-glucuronidase reaction product export Losartan-E3174/ losartan-M6, periplasmatic | Losartan-E3174/ losartan-M6 [cytosol] → Losartan-E3174/ losartan-M6 [periplasm] | several | - | - | -
Losartan-E3174/ losartan-M6 diffusion extracellular to periplasm | Losartan-E3174/ losartan-M6 [extracellular space] ⇌ Losartan-E3174/ losartan-M6 [periplasm] | several | - | - | -
Losartan-N1-glucuronide diffusion extracellular to periplasm | Losartan-N1-glucuronide [extracellular space] ⇌ Losartan-N1-glucuronide [periplasm] | several | - | - | -
Glucuronate transport in via proton symport Losartan-N1-glucuronide, periplasmatic | H+ [periplasm] + Losartan-N1-glucuronide [periplasm] → H+ [cytosol] + Losartan-N1-glucuronide [cytosol] | several | - | - | -
Losartan-M4 (glucuronide derivative) diffusion extracellular to periplasm | Losartan-M4 (glucuronide derivative) [extracellular space] ⇌ Losartan-M4 (glucuronide derivative) [periplasm] | several | - | - | -
Glucuronate transport in via proton symport Losartan-M4 (glucuronide derivative), periplasmatic | H+ [periplasm] + Losartan-M4 (glucuronide derivative) [periplasm] → H+ [cytosol] + Losartan-M4 (glucuronide derivative) [cytosol] | several | - | - | -
Losartan-N2-glucuronide / Losartan-M7 diffusion extracellular to periplasm | Losartan-N2-glucuronide / Losartan-M7 [extracellular space] ⇌ Losartan-N2-glucuronide / Losartan-M7 [periplasm] | several | - | - | -
Glucuronate transport in via proton symport Losartan-N2-glucuronide / Losartan-M7, periplasmatic | H+ [periplasm] + Losartan-N2-glucuronide / Losartan-M7 [periplasm] → H+ [cytosol] + Losartan-N2-glucuronide / Losartan-M7 [cytosol] | several | - | - | -
beta-glucuronidase reaction product export Losartan, periplasmatic | Losartan [cytosol] → Losartan [periplasm] | several | - | - | -
Losartan diffusion extracellular to periplasm | Losartan [extracellular space] ⇌ Losartan [periplasm] | several | - | - | -
Glycodeoxycholic Acid diffusion extracellular to periplasm | Glycodeoxycholic Acid [extracellular space] ⇌ Glycodeoxycholic Acid [periplasm] | several | - | - | -
Maltohexaose diffusion extracellular to periplasm | Maltohexaose [extracellular space] ⇌ Maltohexaose [periplasm] | several | - | - | -
maltohexaose transport via ABC system, periplasmatic | ATP [cytosol] + H2O [cytosol] + Maltohexaose [periplasm] → ADP [cytosol] + H+ [cytosol] + Maltohexaose [cytosol] + phosphate [cytosol] | several | - | - | -
maltotriose diffusion extracellular to periplasm | maltotriose [extracellular space] ⇌ maltotriose [periplasm] | several | - | - | -
Maltotriose transport via ABC system, periplasmatic | ATP [cytosol] + H2O [cytosol] + maltotriose [periplasm] → ADP [cytosol] + H+ [cytosol] + maltotriose [cytosol] + phosphate [cytosol] | several | 3.6.3 | - | -
Maltose diffusion extracellular to periplasm | Maltose [extracellular space] ⇌ Maltose [periplasm] | several | - | - | -
maltose transport via ABC system, periplasmatic | ATP [cytosol] + H2O [cytosol] + Maltose [periplasm] → ADP [cytosol] + H+ [cytosol] + Maltose [cytosol] + phosphate [cytosol] | several | 3.6.3.19 | - | -
maltose transport via PEP:Pyr PTS, periplasmatic | Maltose [periplasm] + Phosphoenolpyruvate [cytosol] → Maltose 6-phosphate [cytosol] + Pyruvate [cytosol] | several | - | - | -
(S)-malate(2-) diffusion extracellular to periplasm | L-malate [extracellular space] ⇌ L-malate [periplasm] | several | - | - | -
Malate transport via proton symport (2 H), periplasmatic | 2 H+ [periplasm] + L-malate [periplasm] → 2 H+ [cytosol] + L-malate [cytosol] | several | - | - | -
L-malate reversible transport via proton symport, periplasmatic | H+ [periplasm] + L-malate [periplasm] ⇌ H+ [cytosol] + L-malate [cytosol] | several | - | - | -
D-Mannose 6-phosphate diffusion extracellular to periplasm | D-Mannose 6-phosphate [extracellular space] ⇌ D-Mannose 6-phosphate [periplasm] | several | - | - | -
Mannose-6-phosphate transport via phosphate antiport, periplasmatic | D-Mannose 6-phosphate [periplasm] + 2 phosphate [cytosol] → D-Mannose 6-phosphate [cytosol] + 2 phosphate [periplasm] | several | - | - | -
mannotriose (beta-1,4) diffusion extracellular to periplasm | mannotriose (beta-1,4) [extracellular space] ⇌ mannotriose (beta-1,4) [periplasm] | several | - | - | -
mannotriose transport via ABC transporter, periplasmatic | ATP [cytosol] + H2O [cytosol] + mannotriose (beta-1,4) [periplasm] → ADP [cytosol] + H+ [cytosol] + mannotriose (beta-1,4) [cytosol] + phosphate [cytosol] | several | - | - | -
D-Mannose diffusion extracellular to periplasm | D-Mannose [extracellular space] ⇌ D-Mannose [periplasm] | several | - | - | -
mannose transport via ABC transporter, periplasmatic | ATP [cytosol] + H2O [cytosol] + D-Mannose [periplasm] → ADP [cytosol] + H+ [cytosol] + D-Mannose [cytosol] + phosphate [cytosol] | several | - | - | -
D-mannose transport via PEP:Pyr PTS, periplasmatic | D-Mannose [periplasm] + Phosphoenolpyruvate [cytosol] → D-Mannose 6-phosphate [cytosol] + Pyruvate [cytosol] | several | - | - | -
Midazolam-Glucuronide diffusion extracellular to periplasm | Midazolam-Glucuronide [extracellular space] ⇌ Midazolam-Glucuronide [periplasm] | several | - | - | -
Glucuronate transport in via proton symport Midazolam-glucuronide, periplasmatic | H+ [periplasm] + Midazolam-Glucuronide [periplasm] → H+ [cytosol] + Midazolam-Glucuronide [cytosol] | several | - | - | -
Midazolam Glucuronide diffusion extracellular to periplasm | Midazolam Glucuronide [extracellular space] ⇌ Midazolam Glucuronide [periplasm] | several | - | - | -
Glucuronate transport in via proton symport Midazolam Glucuronide, periplasmatic | H+ [periplasm] + Midazolam Glucuronide [periplasm] → H+ [cytosol] + Midazolam Glucuronide [cytosol] | several | - | - | -
beta-glucuronidase reaction product export Midazolam, periplasmatic | Midazolam [cytosol] → Midazolam [periplasm] | several | - | - | -
Midazolam diffusion extracellular to periplasm | Midazolam [extracellular space] ⇌ Midazolam [periplasm] | several | - | - | -
Melibiose diffusion extracellular to periplasm | Melibiose [extracellular space] ⇌ Melibiose [periplasm] | several | - | - | -
Melibiose transport in via symport, reversible, periplasmatic | H+ [periplasm] + Melibiose [periplasm] ⇌ H+ [cytosol] + Melibiose [cytosol] | several | - | - | -
methanol diffusion extracellular to periplasm | methanol [extracellular space] ⇌ methanol [periplasm] | several | - | - | -
Methanol Diffusion, periplasmatic | methanol [periplasm] ⇌ methanol [cytosol] | several | - | - | -
L-methionyl-L-alanine diffusion extracellular to periplasm | L-methionyl-L-alanine [extracellular space] ⇌ L-methionyl-L-alanine [periplasm] | several | - | - | -
L-methionyl-L-alanine transport via ABC system, periplasmatic | ATP [cytosol] + H2O [cytosol] + L-methionyl-L-alanine [periplasm] → ADP [cytosol] + H+ [cytosol] + L-methionyl-L-alanine [cytosol] + phosphate [cytosol] | several | - | - | -
L-methionine-R-sulfoxide diffusion extracellular to periplasm | L-methionine-R-sulfoxide [extracellular space] ⇌ L-methionine-R-sulfoxide [periplasm] | several | - | - | -
L-methionine R-oxide transport via ABC system, periplasmatic | ATP [cytosol] + H2O [cytosol] + L-methionine-R-sulfoxide [periplasm] → ADP [cytosol] + H+ [cytosol] + L-methionine-R-sulfoxide [cytosol] + phosphate [cytosol] | several | - | - | -
L-Methionine Sulfoxide diffusion extracellular to periplasm | L-Methionine Sulfoxide [extracellular space] ⇌ L-Methionine Sulfoxide [periplasm] | several | - | - | -
L-methionine S-oxide transport via ABC system, periplasmatic | ATP [cytosol] + H2O [cytosol] + L-Methionine Sulfoxide [periplasm] → ADP [cytosol] + H+ [cytosol] + L-Methionine Sulfoxide [cytosol] + phosphate [cytosol] | several | - | - | -
D-Methionine diffusion extracellular to periplasm | D-Methionine [extracellular space] ⇌ D-Methionine [periplasm] | several | - | - | -
D-methionine transport via ABC system, periplasmatic | ATP [cytosol] + H2O [cytosol] + D-Methionine [periplasm] → ADP [cytosol] + H+ [cytosol] + D-Methionine [cytosol] + phosphate [cytosol] | several | - | - | -
L-methionine diffusion extracellular to periplasm | L-methionine [extracellular space] ⇌ L-methionine [periplasm] | several | - | - | -
magnesium diffusion extracellular to periplasm | magnesium [extracellular space] ⇌ magnesium [periplasm] | several | - | - | -
magnesium transport via ABC system, periplasmatic | ATP [cytosol] + H2O [cytosol] + magnesium [periplasm] → ADP [cytosol] + H+ [cytosol] + magnesium [cytosol] + phosphate [cytosol] | several | - | - | -
magnesium transport in/out via permease (no H+), periplasmatic | magnesium [cytosol] ⇌ magnesium [periplasm] | several | - | - | -
Misonidazole Glucuronide diffusion extracellular to periplasm | Misonidazole Glucuronide [extracellular space] ⇌ Misonidazole Glucuronide [periplasm] | several | - | - | -
Glucuronate transport in via proton symport Misonidazole Glucuronide, periplasmatic | H+ [periplasm] + Misonidazole Glucuronide [periplasm] → H+ [cytosol] + Misonidazole Glucuronide [cytosol] | several | - | - | -
beta-glucuronidase reaction product export Misonidazole, periplasmatic | Misonidazole [cytosol] → Misonidazole [periplasm] | several | - | - | -
Misonidazole diffusion extracellular to periplasm | Misonidazole [extracellular space] ⇌ Misonidazole [periplasm] | several | - | - | -
Menaquinone Secretion/ Uptake (Menaquinone 8), periplasmatic | Menaquinone 8 [cytosol] ⇌ Menaquinone 8 [periplasm] | several | - | - | -
Menaquinone 8 diffusion extracellular to periplasm | Menaquinone 8 [extracellular space] ⇌ Menaquinone 8 [periplasm] | several | - | - | -